Genome-scale model of Yarrowia lipolytica W29 (yhong075-sketch/iyali26_gem): Fatty acid elongation
Organism: Yarrowia lipolytica
34 reactions and 6 genes.

1. fatty-acid--CoA ligase (decanoate), EC 6.2.1.3, 6.2.1.2
   CoA + ATP + decanoate => decanoyl-CoA + AMP + diphosphate  (peroxisome)
   Genes: YALI1_E19172g

2. fatty-acid--CoA ligase (dodecanoate)
   CoA + ATP + laurate => lauroyl-CoA + AMP + diphosphate  (peroxisome)
   Genes: YALI1_E19172g

3. fatty-acid--CoA ligase (hexadecanoate), EC 6.2.1.3
   CoA + ATP + palmitate => palmitoyl-CoA + AMP + diphosphate  (peroxisome)
   Genes: YALI1_E19172g

4. fatty-acid--CoA ligase (octanoate), EC 6.2.1.3, 6.2.1.2, 6.2.1.1
   CoA + ATP + octanoate => octanoyl-CoA + AMP + diphosphate  (peroxisome)
   Genes: YALI1_E19172g

5. fatty-acid--CoA ligase (tetradecanoate), EC 6.2.1.3, 6.2.1.-
   CoA + ATP + myristate => myristoyl-CoA + AMP + diphosphate  (peroxisome)
   Genes: YALI1_E19172g

6. elongase I (3-oxotetradecanoyl-CoA), EC 2.3.1.199, 2.3.1.-
   lauroyl-CoA + malonyl-CoA => CoA + CO2 + 3-oxotetradecanoyl-CoA  (ER membrane)
   Genes: YALI1_B26350g

7. B-ketoacyl-CoA reductase ((S)-3-hydroxytetradecanoyl-CoA), EC 1.1.1.330
   H+_p+1 + 3-oxotetradecanoyl-CoA + NADPH => NADP(+)_C21H28N7O17P3 + (S)-3-hydroxytetradecanoyl-CoA  (ER membrane)
   Genes: COBRAProtein882

8. B-hydroxyacyl-CoA dehydratase (trans-tetradec-2-enoyl-CoA), EC 4.2.1.74, 4.2.1.134
   (S)-3-hydroxytetradecanoyl-CoA <=> H2O + trans-tetradec-2-enoyl-CoA  (ER membrane)
   Genes: YALI1_F15781g

9. trans-2-enoyl-CoA reductase (n-C14:0CoA), EC 1.3.1.93
   H+_p+1 + NADPH + trans-tetradec-2-enoyl-CoA => myristoyl-CoA + NADP(+)_C21H28N7O17P3  (ER membrane)
   Genes: YALI1_A05116g

10. elongase I (3-oxopalmitoyl-CoA), EC 2.3.1.199, 2.3.1.-
   H+_p+1 + malonyl-CoA + myristoyl-CoA => CoA + CO2 + 3-oxopalmitoyl-CoA  (ER membrane)
   Genes: YALI1_B26350g

11. B-ketoacyl-CoA reductase ((S)-3-hydroxypalmitoyl-CoA), EC 1.1.1.330
   H+_p+1 + 3-oxopalmitoyl-CoA + NADPH => NADP(+)_C21H28N7O17P3 + (S)-3-hydroxypalmitoyl-CoA  (ER membrane)
   Genes: COBRAProtein882

12. B-hydroxyacyl-CoA dehydratase (trans-hexadec-2-enoyl-CoA), EC 4.2.1.74, 4.2.1.134
   (S)-3-hydroxypalmitoyl-CoA <=> H2O + trans-hexadec-2-enoyl-CoA  (ER membrane)
   Genes: YALI1_F15781g

13. trans-2-enoyl-CoA reductase (n-C16:0CoA), EC 1.3.1.93
   H+_p+1 + NADPH + trans-hexadec-2-enoyl-CoA => palmitoyl-CoA + NADP(+)_C21H28N7O17P3  (ER membrane)
   Genes: YALI1_A05116g

14. elongase II (3-oxooctadecanoyl-CoA), EC 2.3.1.199, 2.3.1.-
   malonyl-CoA + palmitoyl-CoA => CoA + CO2 + 3-oxooctadecanoyl-CoA  (ER membrane)
   Genes: YALI1_B26350g

15. B-ketoacyl-CoA reductase (3-hydroxyoctadecanoyl-CoA), EC 1.1.1.330
   H+_p+1 + 3-oxooctadecanoyl-CoA + NADPH => NADP(+)_C21H28N7O17P3 + 3-hydroxyoctadecanoyl-CoA  (ER membrane)
   Genes: COBRAProtein882

16. B-hydroxyacyl-CoA dehydratase (trans-octadec-2-enoyl-CoA), EC 4.2.1.74, 4.2.1.134
   3-hydroxyoctadecanoyl-CoA <=> H2O + trans-octadec-2-enoyl-CoA  (ER membrane)
   Genes: YALI1_F15781g

17. trans-2-enoyl-CoA reductase (n-C18:0CoA), EC 1.3.1.93
   H+_p+1 + NADPH + trans-octadec-2-enoyl-CoA => stearoyl-CoA + NADP(+)_C21H28N7O17P3  (ER membrane)
   Genes: YALI1_A05116g

18. elongase II or III (3-oxoicosanoyl-CoA), EC 2.3.1.199, 2.3.1.-
   malonyl-CoA + stearoyl-CoA => CoA + CO2 + 3-oxoicosanoyl-CoA  (ER membrane)
   Genes: YALI1_B26350g

19. B-ketoacyl-CoA reductase (3-hydroxyicosanoyl-CoA), EC 1.1.1.330
   H+_p+1 + 3-oxoicosanoyl-CoA + NADPH => NADP(+)_C21H28N7O17P3 + 3-hydroxyicosanoyl-CoA  (ER membrane)
   Genes: COBRAProtein882

20. B-hydroxyacyl-CoA dehydratase (trans-icos-2-enoyl-CoA), EC 4.2.1.74, 4.2.1.134
   3-hydroxyicosanoyl-CoA <=> H2O + trans-icos-2-enoyl-CoA  (ER membrane)
   Genes: YALI1_F15781g

21. trans-2-enoyl-CoA reductase (n-C20:0CoA), EC 1.3.1.93
   H+_p+1 + NADPH + trans-icos-2-enoyl-CoA => icosanoyl-CoA + NADP(+)_C21H28N7O17P3  (ER membrane)
   Genes: YALI1_A05116g

22. elongase II or III (3-oxodocosanoyl-CoA), EC 2.3.1.199, 2.3.1.-
   H+_p+1 + malonyl-CoA + icosanoyl-CoA => CoA + CO2 + 3-oxodocosanoyl-CoA  (ER membrane)
   Genes: YALI1_B26350g

23. B-ketoacyl-CoA reductase (3-hydroxydocosanoyl-CoA), EC 1.1.1.330
   H+_p+1 + 3-oxodocosanoyl-CoA + NADPH => NADP(+)_C21H28N7O17P3 + 3-hydroxydocosanoyl-CoA  (ER membrane)
   Genes: COBRAProtein882

24. B-hydroxyacyl-CoA dehydratase (trans-docos-2-enoyl-CoA), EC 4.2.1.74, 4.2.1.134
   3-hydroxydocosanoyl-CoA <=> H2O + trans-docos-2-enoyl-CoA  (ER membrane)
   Genes: YALI1_F15781g

25. trans-2-enoyl-CoA reductase (n-C22:0CoA), EC 1.3.1.93
   H+_p+1 + NADPH + trans-docos-2-enoyl-CoA => docosanoyl-CoA + NADP(+)_C21H28N7O17P3  (ER membrane)
   Genes: YALI1_A05116g

26. elongase II or III (3-oxotetracosanoyl-CoA), EC 2.3.1.199, 2.3.1.-
   malonyl-CoA + docosanoyl-CoA => CoA + CO2 + 3-oxotetracosanoyl-CoA  (ER membrane)
   Genes: YALI1_B26350g

27. B-ketoacyl-CoA reductase (3-hydroxytetracosanoyl-CoA), EC 1.1.1.330
   H+_p+1 + 3-oxotetracosanoyl-CoA + NADPH => NADP(+)_C21H28N7O17P3 + 3-hydroxytetracosanoyl-CoA  (ER membrane)
   Genes: COBRAProtein882

28. B-hydroxyacyl-CoA dehydratase (trans-tetracos-2-enoyl-CoA), EC 4.2.1.74, 4.2.1.134
   3-hydroxytetracosanoyl-CoA <=> H2O + trans-tetracos-2-enoyl-CoA  (ER membrane)
   Genes: YALI1_F15781g

29. trans-2-enoyl-CoA reductase (n-C24:0CoA), EC 1.3.1.93
   H+_p+1 + NADPH + trans-tetracos-2-enoyl-CoA => tetracosanoyl-CoA + NADP(+)_C21H28N7O17P3  (ER membrane)
   Genes: YALI1_A05116g

30. elongase III (3-oxohexacosanoyl-CoA), EC 2.3.1.199, 2.3.1.-
   malonyl-CoA + tetracosanoyl-CoA => CoA + CO2 + 3-oxohexacosanoyl-CoA  (ER membrane)
   Genes: YALI1_B26350g

31. B-ketoacyl-CoA reductase ((S)-3-hydroxyhexacosanoyl-CoA), EC 1.1.1.330
   H+_p+1 + 3-oxohexacosanoyl-CoA + NADPH => NADP(+)_C21H28N7O17P3 + (S)-3-hydroxyhexacosanoyl-CoA  (ER membrane)
   Genes: COBRAProtein882

32. B-hydroxyacyl-CoA dehydratase (trans-hexacos-2-enoyl-CoA), EC 4.2.1.74, 4.2.1.134
   (S)-3-hydroxyhexacosanoyl-CoA <=> H2O + trans-hexacos-2-enoyl-CoA  (ER membrane)
   Genes: YALI1_F15781g

33. trans-2-enoyl-CoA reductase (n-C26:0CoA), EC 1.3.1.93
   H+_p+1 + NADPH + trans-hexacos-2-enoyl-CoA => NADP(+)_C21H28N7O17P3 + hexacosanoyl-CoA  (ER membrane)
   Genes: YALI1_A05116g

34. oleoyl-CoA desaturase (n-C18:1CoA - n-C18:2CoA), ER membrane, EC 1.14.19.1
   oleoyl-CoA + H+_p+1 + oxygen + NADH => 2 H2O + NAD + linoleoyl-CoA  (ER membrane)
   Genes: YALI1_C07638g

Genes: YALI1_E19172g, YALI1_B26350g, COBRAProtein882, YALI1_F15781g, YALI1_A05116g, YALI1_C07638g